D-Glutamine and D-glutamate metabolism in [Eubacterium] sp. CAG:161 (metagenomic species pangenome msp_0630)
Subsystem of Gut microbiome atlas model msp_0630, a genome-scale metabolic model of [Eubacterium] sp. CAG:161 (metagenomic species pangenome msp_0630). It holds 3 reactions.
The model file names no subsystems; reactions are grouped by the subsystem or pathway that their identifiers have in BiGG, VMH, KEGG or MetaCyc, so a group may be only a fragment of its pathway.

- L-Glutamate ⇌ D-Glutamate in the cytosol. L-Glutamate racemase (EC 5.1.1.3), no gene assigned.
- ATP + D-Glutamate + UDP-N-acetylmuramoyl-L-alanine → ADP + Phosphate + H+ + UDP-N-acetylmuramoyl-L-alanyl-D-glutamate in the cytosol. UDP-N-acetylmuramoyl-L-alanine:D-glutamate ligase(ADP-forming) (EC 6.3.2.9), no gene assigned.
- ATP + L-Alanine + UDP-MurNAc → ADP + Phosphate + H+ + UDP-N-acetylmuramoyl-L-alanine in the cytosol. UDP-N-acetylmuramate:L-alanine ligase (ADP-forming) (EC 6.3.2.8), no gene assigned.